Organism: Rattus norvegicus
Category: Metabolic

## Description
A triglyceride (TG, triacylglycerol, TAG, or triacylglyceride) is an ester derived from glycerol and three fatty acids. Triglycerides are the main constituents of body fat in humans and other animals, as well as vegetable fat. They are also present in the blood to enable the bidirectional transference of adipose fat and blood glucose from the liver, and are a major component of human skin oils (Wikipedia). De novo biosynthesis of triglycerides is also known as the phosphatidic acid pathway, and it is mainly associated with the liver and adipose tissue. All membrane-localized enzymes are coloured dark green in the image. First, dihydroxyacetone phosphate (or glycerone phosphate) from glycolysis is used by the cytosolic enzyme glycerol-3-phosphate dehydrogenase [NAD(+)] to synthesize sn-glycerol 3-phosphate. Second, the mitochondrial outer membrane enzyme glycerol-3-phosphate acyltransferase esterifies an acyl-group to the sn-1 position of sn-glycerol 3-phosphate to form 1-acyl-sn-glycerol 3-phosphate (lysophosphatidic acid or LPA). The next three steps are localized to the endoplasmic reticulum membrane. The enzyme 1-acyl-sn-glycerol-3-phosphate acyltransferase converts LPA into phosphatidic acid (1,2-diacyl-sn-glycerol 3-phosphate) by esterifying an acyl-group to the sn-2 position of the glycerol backbone. Next, magnesium-dependent phosphatidate phosphatase catalyzes the conversion of phosphatidic acid into diacylglycerol. Last, the enzyme diacylglycerol O-acyltransferase synthesizes triacylglycerol from diacylglycerol and a fatty acyl-CoA.

## Proteins
Glycerol-3-phosphate dehydrogenase [NAD(+)] (Gpd1l, D3ZAP9); Glycerol-3-phosphate acyltransferase 2, mitochondrial (Gpat2, D3ZI76); 1-acylglycerol-3-phosphate O-acyltransferase 1; Lipin 2; Diacylglycerol O-acyltransferase 1 (Dgat1, Q9ERM3)

## Metabolites
Arachidonyl-CoA; Coenzyme A; DG(18:1(9Z)/20:2(11Z,14Z)/0:0); Dihydroxyacetone phosphate; Eicosadienoyl-CoA; Glycerol 3-phosphate; Hydrogen Ion; LPA(18:1(9Z)/0:0); NAD; NADH; Oleoyl-CoA; PA(18:1(9Z)/20:2(11Z,14Z)); Phosphate; TG(18:1(9Z)/20:2(11Z,14Z)/20:4(5Z,8Z,11Z,14Z)); Water

## Reactions
1. NADH + Dihydroxyacetone phosphate + Hydrogen Ion => NAD + Glycerol 3-phosphate; enzyme: Glycerol-3-phosphate dehydrogenase [NAD(+)], cytoplasmic (Gpd1l)
2. Oleoyl-CoA + Glycerol 3-phosphate => Coenzyme A + LPA(18:1(9Z)/0:0); enzyme: Glycerol-3-phosphate acyltransferase 2, mitochondrial (Gpat2)
3. Transport: LPA(18:1(9Z)/0:0) [Mitochondrial Outer Membrane] => LPA(18:1(9Z)/0:0) [Endoplasmic Reticulum Membrane]
4. LPA(18:1(9Z)/0:0) + Eicosadienoyl-CoA => Coenzyme A + PA(18:1(9Z)/20:2(11Z,14Z)); enzyme: 1-acylglycerol-3-phosphate O-acyltransferase 1
5. Water + PA(18:1(9Z)/20:2(11Z,14Z)) => DG(18:1(9Z)/20:2(11Z,14Z)/0:0) + Phosphate; enzyme: Lipin 2
6. DG(18:1(9Z)/20:2(11Z,14Z)/0:0) + Arachidonyl-CoA => Coenzyme A + TG(18:1(9Z)/20:2(11Z,14Z)/20:4(5Z,8Z,11Z,14Z)); enzyme: Diacylglycerol O-acyltransferase (Dgat1)

## Linked pathways
Glycolysis via Dihydroxyacetone phosphate

Pathway: De Novo Triacylglycerol Biosynthesis TG(18:1(9Z)/20:2(11Z,14Z)/20:4(5Z,8Z,11Z,14Z)) (SMP0090534, PW091554)